# Metabolic pathways - Klebsiella africana (part 6 of 11)
KEGG pathway kar01100
Organism: Klebsiella africana (Prokaryotes > Bacteria > Enterobacteria > Klebsiella)
Projected from a reference pathway through KEGG orthologs, so not all of it need apply to this organism.

C10-C20 isoprenoid biosynthesis, bacteria (module M00364, complete in this genome)
Step 2: Geranyl diphosphate + Isopentenyl diphosphate <=> trans,trans-Farnesyl diphosphate. Geranyl diphosphate + Isopentenyl diphosphate <=> Diphosphate + trans,trans-Farnesyl diphosphate (R02003, EC 2.5.1.10). Catalysed by farnesyl diphosphate synthase: ispA.
Step 3: trans,trans-Farnesyl diphosphate + Isopentenyl diphosphate <=> Geranylgeranyl diphosphate. Reaction R02061. No gene is listed for this step.

Glutathione biosynthesis, glutamate => glutathione (module M00118, complete in this genome)
Step 1: L-Glutamate <=> gamma-L-Glutamyl-L-cysteine. ATP + L-Glutamate + L-Cysteine <=> ADP + Orthophosphate + gamma-L-Glutamyl-L-cysteine (R00894, EC 6.3.2.2). Catalysed by glutamate---cysteine ligase: gshA (LGL98_05640); glutamate---cysteine ligase / carboxylate-amine ligase: LGL98_18510.
Step 2: gamma-L-Glutamyl-L-cysteine <=> Glutathione. ATP + gamma-L-Glutamyl-L-cysteine + Glycine <=> ADP + Orthophosphate + Glutathione (R00497, EC 6.3.2.3). Catalysed by glutathione synthase: gshB (LGL98_03770).

Phosphate acetyltransferase-acetate kinase pathway, acetyl-CoA => acetate (module M00579, complete in this genome)
Step 1: Acetyl-CoA <=> Acetyl phosphate. Acetyl-CoA + Orthophosphate <=> CoA + Acetyl phosphate (R00230, EC 2.3.1.8). Catalysed by phosphotransacetylase: pta (LGL98_06715); phosphate acetyltransferase: pta (LGL98_07345).
Step 2: Acetyl phosphate <=> Acetate. ATP + Acetate <=> ADP + Acetyl phosphate (R00315, EC 2.7.2.1). Catalysed by acetate kinase: ackA (LGL98_07350).

Glycogen degradation, glycogen => glucose-6P (module M00855, complete in this genome)
Step 1: Starch <=> D-Glucose 1-phosphate. Starch + Orthophosphate <=> Amylose + D-Glucose 1-phosphate (R02111, EC 2.4.1.1). Catalysed by glycogen phosphorylase: glgP (LGL98_01635), malP (LGL98_01675), LGL98_16250; 4-alpha-glucanotransferase: malQ (LGL98_01680); pullulanase: pulA (LGL98_20615); glycogen debranching enzyme: glgX (LGL98_01620).
Step 2: D-Glucose 1-phosphate <=> D-Glucose 6-phosphate (R08639, EC 5.4.2.2). Catalysed by phosphoglucomutase: pgm (LGL98_17725).

Proline degradation, proline => glutamate (module M00970, complete in this genome)
Step 1: L-Proline <=> (S)-1-Pyrroline-5-carboxylate. L-Proline + Quinone <=> (S)-1-Pyrroline-5-carboxylate + Hydroquinone (R01253, EC 1.5.5.2). Catalysed by RHH-type transcriptional regulator, proline utilization regulon repressor / proline dehydrogenase / delta 1-pyrroline-5-carboxylate dehydrogenase: putA (LGL98_16020).
Step 2: (S)-1-Pyrroline-5-carboxylate <=> L-Glutamate 5-semialdehyde. L-Glutamate 5-semialdehyde <=> (S)-1-Pyrroline-5-carboxylate + H2O (R03314). Non-enzymatic.
Step 3: L-Glutamate 5-semialdehyde <=> L-Glutamate. L-Glutamate 5-semialdehyde + NADP+ + H2O <=> L-Glutamate + NADPH + H+ (R13148, EC 1.2.1.88). Catalysed by RHH-type transcriptional regulator, proline utilization regulon repressor / proline dehydrogenase / delta 1-pyrroline-5-carboxylate dehydrogenase: putA.

UDP-ManNAcA biosynthesis, UDP-GlcNAc => UDP-ManNAcA (module M01014, complete in this genome)
Step 1: UDP-N-acetyl-alpha-D-glucosamine <=> UDP-N-acetyl-D-mannosamine (R00420, EC 5.1.3.14). Catalysed by UDP-N-acetylglucosamine 2-epimerase (non-hydrolysing): wecB (LGL98_24235).
Step 2: UDP-N-acetyl-D-mannosamine <=> UDP-N-acetyl-D-mannosaminouronate. UDP-N-acetyl-D-mannosamine + 2 NAD+ + H2O <=> UDP-N-acetyl-D-mannosaminouronate + 2 NADH + 2 H+ (R03317, EC 1.1.1.336). Catalysed by UDP-N-acetyl-D-mannosaminuronic acid dehydrogenase: wecC (LGL98_24230).

Cobalamin biosynthesis, anaerobic, uroporphyrinogen III => sirohydrochlorin => cobyrinate a,c-diamide (module M00924, partly present)
Step 1: Uroporphyrinogen III <=> Precorrin 2. Reaction R03194 (cysG, hemX), as in step 6 of module M00846.
Step 2: Precorrin 2 <=> Sirohydrochlorin. Reaction R03947 (cysG), as in step 7 of module M00846.
Step 3: Sirohydrochlorin <=> Cobalt-sirohydrochlorin. Sirohydrochlorin + Cobalt ion <=> Cobalt-sirohydrochlorin + 2 H+ (R05807, EC 4.99.1.3). Catalysed by sirohydrochlorin cobaltochelatase: LGL98_04685.
Step 4: Cobalt-sirohydrochlorin <=> Cobalt-factor III. Cobalt-sirohydrochlorin + S-Adenosyl-L-methionine <=> Cobalt-factor III + S-Adenosyl-L-homocysteine (R05808, EC 2.1.1.151). Catalysed by precorrin-2/cobalt-factor-2 C20-methyltransferase: LGL98_04690.
Step 5: Cobalt-factor III <=> Cobalt-precorrin 4. S-Adenosyl-L-methionine + Cobalt-factor III + Reduced acceptor <=> S-Adenosyl-L-homocysteine + Cobalt-precorrin 4 + Acceptor (R11580, EC 2.1.1.272). Catalysed by precorrin-3B C17-methyltransferase / cobalt-factor III methyltransferase: LGL98_04675.
Step 6: Cobalt-precorrin 4 <=> Cobalt-precorrin 5A. Cobalt-precorrin 4 + S-Adenosyl-L-methionine <=> Cobalt-precorrin 5A + S-Adenosyl-L-homocysteine (R05810, EC 2.1.1.271). Catalysed by precorrin-4/cobalt-precorrin-4 C11-methyltransferase: LGL98_04665.
Step 7: Cobalt-precorrin 5A <=> Cobalt-precorrin 5B. Cobalt-precorrin 5A + H2O <=> Cobalt-precorrin 5B + Acetaldehyde (R07772, EC 3.7.1.12). Catalysed by cobalt-precorrin 5A hydrolase: cbiG (LGL98_04670).
Step 8: Cobalt-precorrin 5B <=> Cobalt-precorrin 6. Cobalt-precorrin 5B + S-Adenosyl-L-methionine <=> Cobalt-precorrin 6 + S-Adenosyl-L-homocysteine (R07773, EC 2.1.1.195). Catalysed by cobalt-precorrin-5B (C1)-methyltransferase: cbiD (LGL98_04650).
Step 9: Cobalt-precorrin 6 <=> Cobalt-dihydro-precorrin 6. Cobalt-precorrin 6 + NADH + H+ <=> Cobalt-dihydro-precorrin 6 + NAD+ (R05812, EC 1.3.1.106). Catalysed by precorrin-6A/cobalt-precorrin-6A reductase: LGL98_04680.
Step 10: Cobalt-dihydro-precorrin 6 <=> Cobalt-precorrin 7. Cobalt-dihydro-precorrin 6 + S-Adenosyl-L-methionine <=> Cobalt-precorrin 7 + S-Adenosyl-L-homocysteine + CO2 (R07774, EC 2.1.1.196). Catalysed by cobalt-precorrin-6B (C15)-methyltransferase: LGL98_04660.
Step 11: Cobalt-precorrin 7 <=> Cobalt-precorrin 8. Cobalt-precorrin 7 + S-Adenosyl-L-methionine <=> Cobalt-precorrin 8 + S-Adenosyl-L-homocysteine (R07775, EC 2.1.1.289). Catalysed by cobalt-precorrin-7 (C5)-methyltransferase: LGL98_04655.
Step 12: Cobalt-precorrin 8 <=> Cobyrinate (R05814, EC 5.4.99.60). Catalysed by precorrin-8X/cobalt-precorrin-8 methylmutase: LGL98_04645.
Step 13: Cobyrinate <=> Cob(II)yrinate a,c diamide. Cobyrinate + 2 L-Glutamine + 2 ATP + 2 H2O <=> Cob(II)yrinate a,c diamide + 2 L-Glutamate + 2 ADP + 2 Orthophosphate (R05815, EC 6.3.5.11). Catalysed by cobyrinic acid a,c-diamide synthase: LGL98_04635.

Reductive pentose phosphate cycle (Calvin cycle) (module M00165, partly present)
Step 1: CO2 + D-Ribulose 1,5-bisphosphate <=> 3-Phospho-D-glycerate. Reaction R00024. No gene is listed for this step.
Step 2: 3-Phospho-D-glycerate <=> 3-Phospho-D-glyceroyl phosphate. Reaction R01512 (pgk), as in step 7 of module M00001.
Step 3: 3-Phospho-D-glyceroyl phosphate <=> D-Glyceraldehyde 3-phosphate. Reaction R01061 (gap, gapA), as in step 6 of module M00001.
Step 4: D-Glyceraldehyde 3-phosphate <=> Glycerone phosphate. Reaction R01015 (tpiA), as in step 5 of module M00001.
Step 5: D-Glyceraldehyde 3-phosphate + Glycerone phosphate <=> D-Fructose 1,6-bisphosphate. Reaction R01068 (fbaA, fba, LGL98_24690, fbaB), as in step 4 of module M00001.
Step 6: D-Fructose 1,6-bisphosphate <=> D-Fructose 6-phosphate. Reaction R00762 (glpX, fbp), as in step 8 of module M00003.
Step 7: D-Fructose 6-phosphate + D-Glyceraldehyde 3-phosphate <=> D-Erythrose 4-phosphate + D-Xylulose 5-phosphate. Reaction R01067 (tkt, LGL98_17135, LGL98_17140, LGL98_18340, LGL98_18345), as in step 8 of module M00004.
Step 8: D-Erythrose 4-phosphate + Glycerone phosphate <=> Sedoheptulose 1,7-bisphosphate. Sedoheptulose 1,7-bisphosphate <=> Glycerone phosphate + D-Erythrose 4-phosphate (R01829, EC 4.1.2.13). Catalysed by fructose-bisphosphate aldolase, class II: fbaA, fba, LGL98_24690; fructose-bisphosphate aldolase, class I: fbaB.
Step 9: From the product of step 7: D-Erythrose 4-phosphate + D-Fructose 6-phosphate <=> Sedoheptulose 7-phosphate + D-Glyceraldehyde 3-phosphate. Reaction R08575 (tal), as in step 7 of module M00004.
Step 10: From the product of step 8: Sedoheptulose 1,7-bisphosphate <=> Sedoheptulose 7-phosphate. Reaction R01845. No gene is listed for this step.
Step 11: Sedoheptulose 7-phosphate + D-Glyceraldehyde 3-phosphate <=> D-Ribose 5-phosphate + D-Xylulose 5-phosphate. Reaction R01641 (tkt, LGL98_17135, LGL98_17140, LGL98_18340, LGL98_18345), as in step 6 of module M00004.
Step 12: D-Ribose 5-phosphate <=> D-Ribulose 5-phosphate. Reaction R01056 (rpiA, rpiB), as in step 5 of module M00004.
Step 13: From the product of step 11: D-Xylulose 5-phosphate <=> D-Ribulose 5-phosphate. Reaction R01529 (rpe), as in step 4 of module M00004.
Step 14: D-Ribulose 5-phosphate <=> D-Ribulose 1,5-bisphosphate. ATP + D-Ribulose 5-phosphate <=> ADP + D-Ribulose 1,5-bisphosphate (R01523, EC 2.7.1.19). Catalysed by phosphoribulokinase: LGL98_01910.

Reductive citrate cycle (Arnon-Buchanan cycle) (module M00173, partly present)
Step 1: Acetyl-CoA <=> Pyruvate. Reaction R01196 (nifJ), as in the alternative to steps 1-3 of module M00307. Alternatively: Reaction R10866 (nifJ), as in the alternative to steps 1-3 of module M00307.
Step 2: Pyruvate <=> Phosphoenolpyruvate. ATP + Pyruvate + H2O <=> AMP + Phosphoenolpyruvate + Orthophosphate (R00199, EC 2.7.9.2). Catalysed by pyruvate, water dikinase: ppsA (LGL98_10155).
Step 3: Phosphoenolpyruvate <=> Oxaloacetate. Orthophosphate + Oxaloacetate <=> H2O + Phosphoenolpyruvate + CO2 (R00345, EC 4.1.1.31). Catalysed by phosphoenolpyruvate carboxylase: ppc (LGL98_24450).
Step 4: Oxaloacetate <=> (S)-Malate. Reaction R00342 (mdh), as in step 10 of module M00009.
Step 5: (S)-Malate <=> Fumarate. Reaction R01082 (fumD, LGL98_13485, LGL98_13715, fumC), as in step 9 of module M00009.
Step 6: Fumarate <=> Succinate. Reaction R02164 (sdhA, sdhB, sdhC, sdhD, frdA, frdB, frdC, frdD), as in step 8 of module M00009.
Step 7: Succinate <=> Succinyl-CoA. Reaction R00405 (sucD, sucC), as in step 7 of module M00009.
Step 8: Succinyl-CoA <=> 2-Oxoglutarate. Reaction R01197. No gene is listed for this step.
Step 9: 2-Oxoglutarate <=> Isocitrate. Reaction R00267 (icd), as in step 3 of module M00009.
Step 10: Isocitrate <=> cis-Aconitate. Reaction R01900 (acnA, acnB), as in step 2 of module M00009.
Step 11: cis-Aconitate <=> Citrate. Reaction R01325 (acnA, acnB), as in step 2 of module M00009.
Step 12: Citrate <=> (3S)-Citryl-CoA. Reaction R01322. No gene is listed for this step.
Step 13: (3S)-Citryl-CoA <=> Oxaloacetate + Acetyl-CoA. Reaction R00354. No gene is listed for this step.

Cobalamin biosynthesis, aerobic, uroporphyrinogen III => precorrin 2 => cobyrinate a,c-diamide (module M00925, partly present)
Step 1: Uroporphyrinogen III <=> Precorrin 2. Reaction R03194 (cysG, hemX), as in step 6 of module M00846.
Step 2: Precorrin 2 <=> Precorrin 3A. S-Adenosyl-L-methionine + Precorrin 2 <=> S-Adenosyl-L-homocysteine + Precorrin 3A + H+ (R03948, EC 2.1.1.130). Catalysed by precorrin-2/cobalt-factor-2 C20-methyltransferase: LGL98_04690.
Step 3: Precorrin 3A <=> Precorrin 3B. Reaction R05217. No gene is listed for this step.
Step 4: Precorrin 3B <=> Precorrin 4. S-Adenosyl-L-methionine + Precorrin 3B <=> S-Adenosyl-L-homocysteine + Precorrin 4 (R05180, EC 2.1.1.131). Catalysed by precorrin-3B C17-methyltransferase / cobalt-factor III methyltransferase: LGL98_04675.
Step 5: Precorrin 4 <=> Precorrin 5. S-Adenosyl-L-methionine + Precorrin 4 <=> S-Adenosyl-L-homocysteine + Precorrin 5 (R05181, EC 2.1.1.133). Catalysed by precorrin-4/cobalt-precorrin-4 C11-methyltransferase: LGL98_04665.
Step 6: Precorrin 5 <=> Precorrin 6X. Reaction R05219. No gene is listed for this step.
Step 7: Precorrin 6X <=> Precorrin 6Y. Precorrin 6Y + NADP+ <=> Precorrin 6X + NADPH + H+ (R05150, EC 1.3.1.54). Catalysed by precorrin-6A/cobalt-precorrin-6A reductase: LGL98_04680.
Step 8: Precorrin 6Y <=> Precorrin 8X. Reaction R05149. No gene is listed for this step.
Step 9: Precorrin 8X <=> Hydrogenobyrinate (R05177, EC 5.4.99.61). Catalysed by precorrin-8X/cobalt-precorrin-8 methylmutase: LGL98_04645.
Step 10: Hydrogenobyrinate <=> Hydrogenobyrinate a,c diamide. Hydrogenobyrinate + 2 L-Glutamine + 2 ATP + 2 H2O <=> Hydrogenobyrinate a,c diamide + 2 Orthophosphate + 2 L-Glutamate + 2 ADP (R05224, EC 6.3.5.9). Catalysed by cobyrinic acid a,c-diamide synthase: LGL98_04635.
Step 11: Hydrogenobyrinate a,c diamide <=> Cob(II)yrinate a,c diamide. Hydrogenobyrinate a,c diamide + Cobalt ion + ATP + H2O <=> Cob(II)yrinate a,c diamide + Orthophosphate + ADP + H+ (R05227, EC 6.6.1.2). Catalysed by cobaltochelatase CobS: LGL98_25865.

Formaldehyde assimilation, serine pathway (module M00346, partly present)
Step 1: Glycine <=> L-Serine. 5,10-Methylenetetrahydrofolate + Glycine + H2O <=> Tetrahydrofolate + L-Serine (R00945, EC 2.1.2.1). Catalysed by glycine hydroxymethyltransferase: LGL98_06275.
Step 2: L-Serine <=> Hydroxypyruvate. Reaction R00588. No gene is listed for this step.
Step 3: Hydroxypyruvate <=> D-Glycerate. D-Glycerate + NAD+ <=> Hydroxypyruvate + NADH + H+ (R01388, EC 1.1.1.81). Catalysed by glyoxylate/hydroxypyruvate/2-ketogluconate reductase: ghrB (LGL98_01015); glyoxylate/hydroxypyruvate reductase: LGL98_05850, ghrA (LGL98_15955).
Step 4: D-Glycerate <=> 2-Phospho-D-glycerate. D-Glycerate + ATP <=> 2-Phospho-D-glycerate + ADP (R08572, EC 2.7.1.165). Catalysed by glycerate 2-kinase: garK (LGL98_02960), LGL98_04930, LGL98_12730; glycerate 2-kinase: LGL98_14710.
Step 5: 2-Phospho-D-glycerate <=> Phosphoenolpyruvate. Reaction R00658 (eno), as in step 9 of module M00001.
Step 6: Phosphoenolpyruvate <=> Oxaloacetate. Reaction R00345 (ppc), as in step 3 of module M00173.
Step 7: Oxaloacetate <=> (S)-Malate. Reaction R00342 (mdh), as in step 10 of module M00009.
Step 8: (S)-Malate <=> L-Malyl-CoA. Reaction R01256. No gene is listed for this step.
Step 9: L-Malyl-CoA <=> Glyoxylate. Reaction R00473. No gene is listed for this step.
Step 10: Glyoxylate <=> Glycine. Reaction R00588. No gene is listed for this step.

Xylene degradation, xylene => methylbenzoate (module M00537, partly present)
Step 1: p-Xylene <=> 4-Methylbenzyl alcohol. Reaction R05288. No gene is listed for this step.
Step 2: 4-Methylbenzyl alcohol <=> p-Tolualdehyde. 4-Methylbenzyl alcohol + NAD+ <=> p-Tolualdehyde + NADH + H+ (R05282, EC 1.1.1.90). Catalysed by aryl-alcohol dehydrogenase: LGL98_11245.
Step 3: p-Tolualdehyde <=> Toluate. p-Tolualdehyde + NADP+ + H2O <=> Toluate + NADPH + H+ (R05289, EC 1.2.1.28). Catalysed by benzaldehyde dehydrogenase (NAD): LGL98_11390.
Step 4: New starting compound: o-Xylene <=> 2-Methylbenzyl alcohol. Reaction R05442. No gene is listed for this step.
Step 5: 2-Methylbenzyl alcohol <=> 2-Methylbenzaldehyde. 2-Methylbenzyl alcohol + NAD+ <=> 2-Methylbenzaldehyde + NADH + H+ (R05348, EC 1.1.1.90). Catalysed by aryl-alcohol dehydrogenase: LGL98_11245.
Step 6: 2-Methylbenzaldehyde <=> o-Toluate. 2-Methylbenzaldehyde + NADP+ + H2O <=> o-Toluate + NADPH + H+ (R05663, EC 1.2.1.28). Catalysed by benzaldehyde dehydrogenase (NAD): LGL98_11390.
Step 7: New starting compound: m-Xylene <=> 3-Methylbenzyl alcohol. Reaction R05443. No gene is listed for this step.
Step 8: 3-Methylbenzyl alcohol <=> 3-Methylbenzaldehyde. 3-Methylbenzyl alcohol + NAD+ <=> 3-Methylbenzaldehyde + NADH + H+ (R05347, EC 1.1.1.90). Catalysed by aryl-alcohol dehydrogenase: LGL98_11245.
Step 9: 3-Methylbenzaldehyde <=> m-Methylbenzoate. 3-Methylbenzaldehyde + NADP+ + H2O <=> m-Methylbenzoate + NADPH + H+ (R05664, EC 1.2.1.28). Catalysed by benzaldehyde dehydrogenase (NAD): LGL98_11390.

Methylcitrate cycle (module M00982, partly present)
Step 1: Oxaloacetate + Propanoyl-CoA <=> 2-Methylcitrate. Reaction R00931. No gene is listed for this step.
Step 2: 2-Methylcitrate <=> 2-Methyl-trans-aconitate. Reaction R11263. No gene is listed for this step.
Step 3: 2-Methyl-trans-aconitate <=> (Z)-But-2-ene-1,2,3-tricarboxylate. Reaction R11264. No gene is listed for this step.
Step 4: (Z)-But-2-ene-1,2,3-tricarboxylate <=> (2S,3R)-3-Hydroxybutane-1,2,3-tricarboxylate. (2S,3R)-3-Hydroxybutane-1,2,3-tricarboxylate <=> (Z)-But-2-ene-1,2,3-tricarboxylate + H2O (R04425, EC 4.2.1.99). Catalysed by aconitate hydratase 2 / 2-methylisocitrate dehydratase: acnB; aconitate hydratase A / 2-methylisocitrate dehydratase: acnA.
Step 5: (2S,3R)-3-Hydroxybutane-1,2,3-tricarboxylate <=> Succinate. (2S,3R)-3-Hydroxybutane-1,2,3-tricarboxylate <=> Pyruvate + Succinate (R00409, EC 4.1.3.30). Catalysed by isocitrate/methylisocitrate lyase: aceA.
Step 6: Succinate <=> Fumarate. Reaction R02164 (sdhA, sdhB, sdhC, sdhD, frdA, frdB, frdC, frdD), as in step 8 of module M00009.
Step 7: Fumarate <=> (S)-Malate. Reaction R01082 (fumD, LGL98_13485, LGL98_13715, fumC), as in step 9 of module M00009.
Step 8: (S)-Malate <=> Oxaloacetate. Reaction R00342 (mdh), as in step 10 of module M00009. Alternatively: Reaction R00361 (mqo), as in step 10 of module M00009.

Purine degradation, xanthine => urea (module M00546, partly present)
Step 1: Xanthine <=> Urate. Reaction R02103 or R02107. No gene is listed for this step.
Step 2: Urate <=> 5-Hydroxyisourate. Urate + NADH + H+ + Oxygen <=> 5-Hydroxyisourate + NAD+ + H2O (R09514, EC 1.14.13.113). Catalysed by FAD-dependent urate hydroxylase: hpxO (LGL98_12870).
Step 3: 5-Hydroxyisourate <=> 5-Hydroxy-2-oxo-4-ureido-2,5-dihydro-1H-imidazole-5-carboxylate. 5-Hydroxyisourate + H2O <=> 5-Hydroxy-2-oxo-4-ureido-2,5-dihydro-1H-imidazole-5-carboxylate (R06601, EC 3.5.2.17). Catalysed by 5-hydroxyisourate hydrolase: uraH (LGL98_12855), uraH (LGL98_18885).
Step 4: 5-Hydroxy-2-oxo-4-ureido-2,5-dihydro-1H-imidazole-5-carboxylate <=> (S)-Allantoin. 5-Hydroxy-2-oxo-4-ureido-2,5-dihydro-1H-imidazole-5-carboxylate <=> (S)-Allantoin + CO2 (R06604, EC 4.1.1.97). Catalysed by 2-oxo-4-hydroxy-4-carboxy-5-ureidoimidazoline decarboxylase: uraD (LGL98_12860).
Step 5: (S)-Allantoin <=> Allantoate. (S)-Allantoin + H2O <=> Allantoate (R02425, EC 3.5.2.5). Catalysed by allantoinase: puuE (LGL98_12110).
Step 6: Allantoate <=> Urea. Reaction R02422. No gene is listed for this step.

Cysteine biosynthesis, methionine => cysteine (module M00609, partly present)
Step 1: L-Methionine <=> S-Adenosyl-L-methionine. Reaction R00177 (metK), as in step 1 of module M00034.
Step 2: S-Adenosyl-L-methionine <=> S-Adenosyl-L-homocysteine. Reaction R10404. No gene is listed for this step.
Step 3: S-Adenosyl-L-homocysteine <=> S-Ribosyl-L-homocysteine. S-Adenosyl-L-homocysteine + H2O <=> S-Ribosyl-L-homocysteine + Adenine (R00194, EC 3.2.2.9). Catalysed by adenosylhomocysteine nucleosidase: mtnN.
Step 4: S-Ribosyl-L-homocysteine <=> L-Homocysteine. S-Ribosyl-L-homocysteine <=> (S)-4,5-Dihydroxypentane-2,3-dione + L-Homocysteine (R01291, EC 4.4.1.21). Catalysed by S-ribosylhomocysteine lyase: luxS (LGL98_05645).
Step 5: L-Homocysteine <=> L-Cystathionine. Reaction R10305. No gene is listed for this step.
Step 6: L-Cystathionine <=> L-Cysteine. L-Cystathionine + H2O <=> L-Cysteine + Ammonia + 2-Oxobutanoate (R01001, EC 4.4.1.1). Catalysed by cystathionine gamma-lyase: LGL98_03645.

Adenine ribonucleotide degradation, AMP => Urate (module M00958, partly present)
Step 1: AMP <=> IMP. Reaction R00181. No gene is listed for this step.
Step 2: IMP <=> Inosine. IMP + H2O <=> Inosine + Orthophosphate (R01126, EC 3.1.3.5, 3.1.3.-). Catalysed by 5'-nucleotidase: LGL98_17815; 5'/3'-nucleotidase: surE (LGL98_05145); 5'-nucleotidase / UDP-sugar diphosphatase: ushA (LGL98_19030); GMP/IMP 5'-nucleotidase: yrfG (LGL98_01765).
Step 3: From the substrate of step 1: AMP <=> Adenosine. AMP + H2O <=> Adenosine + Orthophosphate (R00183, EC 3.1.3.5). Catalysed by 5'-nucleotidase: LGL98_17815; 5'/3'-nucleotidase: surE; 5'-nucleotidase / UDP-sugar diphosphatase: ushA.
Step 4: Adenosine <=> Inosine. Adenosine + H2O <=> Inosine + Ammonia (R01560, EC 3.5.4.4). Catalysed by adenosine deaminase: add (LGL98_11185); purine-nucleoside/S-methyl-5'-thioadenosine phosphorylase / adenosine deaminase: pgeF, LGL98_10340.
Step 5: Inosine <=> Hypoxanthine. Inosine + Orthophosphate <=> Hypoxanthine + alpha-D-Ribose 1-phosphate (R01863, EC 2.4.2.1). Catalysed by purine-nucleoside phosphorylase: deoD (LGL98_21505); purine-nucleoside/S-methyl-5'-thioadenosine phosphorylase / adenosine deaminase: pgeF, LGL98_10340; purine/pyrimidine-nucleoside phosphorylase: ppnP (LGL98_19685).
Step 6: Hypoxanthine <=> Xanthine. Reaction R01768 or R01769. No gene is listed for this step.
Step 7: Xanthine <=> Urate. Reaction R02103 or R02107. No gene is listed for this step.

GABA (gamma-Aminobutyrate) shunt (module M00027, partly present)
Step 1: L-Glutamate <=> 4-Aminobutanoate. Reaction R00261. No gene is listed for this step.
Step 2: 4-Aminobutanoate <=> Succinate semialdehyde. 4-Aminobutanoate + 2-Oxoglutarate <=> Succinate semialdehyde + L-Glutamate (R01648, EC 2.6.1.19). Catalysed by 4-aminobutyrate aminotransferase: LGL98_01475; 4-aminobutyrate aminotransferase / (S)-3-amino-2-methylpropionate transaminase / 5-aminovalerate transaminase: gabT.
Step 3: Succinate semialdehyde <=> Succinate. Succinate semialdehyde + NAD+ + H2O <=> Succinate + NADH + H+ (R00713, EC 1.2.1.16, 1.2.1.24). Catalysed by succinate-semialdehyde dehydrogenase / glutarate-semialdehyde dehydrogenase: LGL98_16165, gabD, LGL98_21910; succinate-semialdehyde dehydrogenase: sad (LGL98_13005). Alternatively: Succinate semialdehyde + NADP+ + H2O <=> Succinate + NADPH + H+ (R00714, EC 1.2.1.16, 1.2.1.79). Catalysed by succinate-semialdehyde dehydrogenase / glutarate-semialdehyde dehydrogenase: LGL98_16165, gabD, LGL98_21910; succinate-semialdehyde dehydrogenase: sad.

C1-unit interconversion, prokaryotes (module M00140, partly present)
Step 1: Tetrahydrofolate <=> 5,10-Methylenetetrahydrofolate. Reaction R00945 (LGL98_06275), as in step 1 of module M00346.
Step 2: 5,10-Methylenetetrahydrofolate <=> 5,10-Methenyltetrahydrofolate. 5,10-Methylenetetrahydrofolate + NADP+ <=> 5,10-Methenyltetrahydrofolate + NADPH (R01220, EC 1.5.1.5). Catalysed by methylenetetrahydrofolate dehydrogenase (NADP+) / methenyltetrahydrofolate cyclohydrolase: folD (LGL98_18910).
Step 3: 5,10-Methenyltetrahydrofolate <=> 10-Formyltetrahydrofolate. 5,10-Methenyltetrahydrofolate + H2O <=> 10-Formyltetrahydrofolate + H+ (R01655, EC 3.5.4.9). Catalysed by methylenetetrahydrofolate dehydrogenase (NADP+) / methenyltetrahydrofolate cyclohydrolase: folD.
Step 4: 10-Formyltetrahydrofolate <=> Tetrahydrofolate. Reaction R00943. No gene is listed for this step.

Isoleucine biosynthesis, pyruvate => 2-oxobutanoate (module M00535, partly present)
Step 1: Pyruvate <=> (R)-2-Methylmalate. Reaction R07399. No gene is listed for this step.
Step 2: (R)-2-Methylmalate <=> 2-Methylmaleate. (R)-2-Methylmalate <=> 2-Methylmaleate + H2O (R03896, EC 4.2.1.35). Catalysed by 3-isopropylmalate/(R)-2-methylmalate dehydratase large subunit: leuC; 3-isopropylmalate/(R)-2-methylmalate dehydratase small subunit: leuD.
Step 3: 2-Methylmaleate <=> D-erythro-3-Methylmalate. 2-Methylmaleate + H2O <=> D-erythro-3-Methylmalate (R03898, EC 4.2.1.35). Catalysed by 3-isopropylmalate/(R)-2-methylmalate dehydratase large subunit: leuC; 3-isopropylmalate/(R)-2-methylmalate dehydratase small subunit: leuD.
Step 4: D-erythro-3-Methylmalate <=> 2-Oxobutanoate. 2-Oxobutanoate + CO2 + NADH + H+ <=> D-erythro-3-Methylmalate + NAD+ (R00994, EC 1.1.1.85). Catalysed by 3-isopropylmalate dehydrogenase: leuB.

Hydroxyproline degradation, trans-4-hydroxy-L-proline => 2-oxoglutarate (module M00948, partly present)
Step 1: Hydroxyproline <=> cis-4-Hydroxy-D-proline (R03296, EC 5.1.1.8). Catalysed by 4-hydroxyproline epimerase: LGL98_21770.
Step 2: cis-4-Hydroxy-D-proline <=> 1-Pyrroline-4-hydroxy-2-carboxylate. Reaction R11428. No gene is listed for this step.
Step 3: 1-Pyrroline-4-hydroxy-2-carboxylate <=> 2,5-Dioxopentanoate. 1-Pyrroline-4-hydroxy-2-carboxylate + H2O <=> 2,5-Dioxopentanoate + Ammonia (R02280, EC 3.5.4.22). Catalysed by 1-pyrroline-4-hydroxy-2-carboxylate deaminase: LGL98_21760.
Step 4: 2,5-Dioxopentanoate <=> 2-Oxoglutarate. 2,5-Dioxopentanoate + NADP+ + H2O <=> 2-Oxoglutarate + NADPH + H+ (R00264, EC 1.2.1.26). Catalysed by 2,5-dioxopentanoate dehydrogenase: LGL98_21755.

Guanine ribonucleotide degradation, GMP => Urate (module M00959, partly present)
Step 1: GMP <=> Guanosine. GMP + H2O <=> Guanosine + Orthophosphate (R01227, EC 3.1.3.5, 3.1.3.-). Catalysed by 5'-nucleotidase: LGL98_17815; 5'/3'-nucleotidase: surE; 5'-nucleotidase / UDP-sugar diphosphatase: ushA; GMP/IMP 5'-nucleotidase: yrfG.
Step 2: Guanosine <=> Guanine. Guanosine + Orthophosphate <=> Guanine + alpha-D-Ribose 1-phosphate (R02147, EC 2.4.2.1). Catalysed by purine-nucleoside phosphorylase: deoD; purine-nucleoside/S-methyl-5'-thioadenosine phosphorylase / adenosine deaminase: pgeF, LGL98_10340; purine/pyrimidine-nucleoside phosphorylase: ppnP.
Step 3: Guanine <=> Xanthine. Guanine + H2O <=> Xanthine + Ammonia (R01676, EC 3.5.4.3). Catalysed by guanine deaminase: LGL98_07030, guaD (LGL98_12090).
Step 4: Xanthine <=> Urate. Reaction R02103 or R02107. No gene is listed for this step.

Toluene degradation, toluene => benzoate (module M00538, partly present)
Step 1: Toluene <=> Benzyl alcohol. Reaction R02550. No gene is listed for this step.
Step 2: Benzyl alcohol <=> Benzaldehyde. Benzyl alcohol + NAD+ <=> Benzaldehyde + NADH + H+ (R01763, EC 1.1.1.90). Catalysed by aryl-alcohol dehydrogenase: LGL98_11245.
Step 3: Benzaldehyde <=> Benzoate. Benzaldehyde + NAD+ + H2O <=> Benzoate + NADH + H+ (R01419, EC 1.2.1.28). Catalysed by benzaldehyde dehydrogenase (NAD): LGL98_11390.

GDP-DDmanHep biosynthesis, sedoheptulose-7P => GDP-DDmanHep (module M01028, partly present)
Step 1: Sedoheptulose 7-phosphate <=> D-glycero-alpha-D-manno-Heptose 7-phosphate (R09769, EC 5.3.1.28). Catalysed by D-sedoheptulose 7-phosphate isomerase: lpcA.
Step 2: D-glycero-alpha-D-manno-Heptose 7-phosphate <=> D-glycero-alpha-D-manno-Heptose 1,7-bisphosphate. Reaction R09770. No gene is listed for this step.
Step 3: D-glycero-alpha-D-manno-Heptose 1,7-bisphosphate <=> D-glycero-alpha-D-manno-Heptose 1-phosphate. D-glycero-alpha-D-manno-Heptose 1,7-bisphosphate + H2O <=> D-glycero-alpha-D-manno-Heptose 1-phosphate + Orthophosphate (R09771, EC 3.1.3.83). Catalysed by D-glycero-D-manno-heptose 1,7-bisphosphate phosphatase: gmhB.
Step 4: D-glycero-alpha-D-manno-Heptose 1-phosphate <=> GDP-D-glycero-alpha-D-manno-heptose. Reaction R09772. No gene is listed for this step.

Further reactions
3-Hydroxypropionyl-CoA <=> Propenoyl-CoA. 3-Hydroxypropionyl-CoA <=> Propenoyl-CoA + H2O (R03045, EC 4.2.1.17). Catalysed by enoyl-CoA hydratase: LGL98_13940; 3-hydroxyacyl-CoA dehydrogenase / enoyl-CoA hydratase / 3-hydroxybutyryl-CoA epimerase: fadJ; 3-hydroxyacyl-CoA dehydrogenase / enoyl-CoA hydratase / 3-hydroxybutyryl-CoA epimerase / enoyl-CoA isomerase: fadB.
Propenoyl-CoA <=> Propanoyl-CoA. Propanoyl-CoA + NADP+ <=> Propenoyl-CoA + NADPH + H+ (R00919, EC 1.3.1.-). Catalysed by acrylyl-CoA reductase (NADPH): LGL98_08620.
2-Hydroxymuconate <=> gamma-Oxalocrotonate (R03966, EC 5.3.2.6). Catalysed by 4-oxalocrotonate tautomerase: LGL98_10660, pptA (LGL98_11535).
Acetaldehyde <=> Acetyl-CoA. Acetaldehyde + CoA + NAD+ <=> Acetyl-CoA + NADH + H+ (R00228, EC 1.2.1.10). Catalysed by aldehyde dehydrogenase: LGL98_06730; acetaldehyde dehydrogenase / alcohol dehydrogenase: adhE (LGL98_09945).
2-Hydroxy-5-methyl-cis,cis-muconate <=> 2-Oxo-5-methyl-cis-muconate (R05389, EC 5.3.2.6). Catalysed by 4-oxalocrotonate tautomerase: LGL98_10660, pptA.
Propanal <=> Propanoyl-CoA. Propanal + NAD+ + CoA <=> Propanoyl-CoA + NADH + H+ (R09097, EC 1.2.1.87). Catalysed by propionaldehyde dehydrogenase: pduP (LGL98_04555).
3-Oxo-OPC8-CoA <=> OPC6-CoA. OPC6-CoA + Acetyl-CoA <=> CoA + 3-Oxo-OPC8-CoA (R07891, EC 2.3.1.16). Catalysed by acetyl-CoA acyltransferase: fadI, fadA.
3-Oxo-OPC6-CoA <=> OPC4-CoA. OPC4-CoA + Acetyl-CoA <=> CoA + 3-Oxo-OPC6-CoA (R07895, EC 2.3.1.16). Catalysed by acetyl-CoA acyltransferase: fadI, fadA.
3-Oxo-OPC4-CoA <=> (+)-7-Isojasmonic acid CoA. (+)-7-Isojasmonic acid CoA + Acetyl-CoA <=> CoA + 3-Oxo-OPC4-CoA (R07899, EC 2.3.1.16). Catalysed by acetyl-CoA acyltransferase: fadI, fadA.
2-Oxoglutarate <=> L-Glutamate. L-Glutamate + NADP+ + H2O <=> 2-Oxoglutarate + Ammonia + NADPH + H+ (R00248, EC 1.4.1.13, 1.4.1.3, 1.4.1.4). Catalysed by glutamate dehydrogenase (NAD(P)+): LGL98_13845; glutamate dehydrogenase (NADP+): gdhA (LGL98_14945); glutamate synthase (NADPH) large chain: gltB (LGL98_02520); glutamate synthase (NADPH) small chain: gltD (LGL98_02515).
trans-Anhydromevalonate 5-phosphate <=> Isopentenyl phosphate. trans-Anhydromevalonate 5-phosphate <=> Isopentenyl phosphate + CO2 (R12895, EC 4.1.1.126). Catalysed by flavin prenyltransferase: LGL98_05190, LGL98_07270.
L-Lysine <=> D-Lysine (R00460, EC 5.1.1.10). Catalysed by amino-acid racemase: LGL98_04350.
Delta1-Piperideine-2-carboxylate <=> L-Pipecolate. L-Pipecolate + NADP+ <=> Delta1-Piperideine-2-carboxylate + NADPH + H+ (R02203, EC 1.5.1.21). Catalysed by delta1-piperideine-2-carboxylate reductase: LGL98_21745.
